AGORA2 Acinetobacter nosocomialis NIPH 2119: Exchange/demand reaction
Organism: Acinetobacter nosocomialis NIPH 2119
142 reactions and 107 genes.

1. Demand for ATP, Cytosolic
   ATP + H2O -> ADP + H+ + phosphate  (cytosol)
   MetaNetX MNXR892

2. DNA replication
   -> DNA replication  (cytosol)
   Genes: F984_RS19325 and (F984_RS08290 or F984_RS04575) and unknown genes and F984_RS14340 and F984_RS18350 and unknown gene and F984_RS10800 and F984_RS18345 and F984_RS14215 and F984_RS18975 and F984_RS17260 and unknown gene and F984_RS14405 and F984_RS16475 and F984_RS14395 and F984_RS15700 and F984_RS10295 and (F984_RS07310 or F984_RS18615) and F984_RS18360 and unknown gene and F984_RS14335 and F984_RS16100

3. Protein biosynthesis
   -> Protein biosynthesis  (cytosol)
   Genes: F984_RS18340 and F984_RS20375 and F984_RS21115 and F984_RS18465 and F984_RS06655 and F984_RS22035 and F984_RS20395 and F984_RS20400 and F984_RS15690 and F984_RS22175 and F984_RS20430 and F984_RS20405 and F984_RS16890 and unknown gene and F984_RS15205 and F984_RS20410 and F984_RS20480 and F984_RS06665 and F984_RS16885 and F984_RS16880 and F984_RS14085 and F984_RS20370 and F984_RS20425 and (F984_RS22720 or F984_RS21970) and (F984_RS05410 or F984_RS16365) and F984_RS06660 and F984_RS13415 and F984_RS14315 and F984_RS20455 and F984_RS16055 and unknown gene and F984_RS19725 and F984_RS14495 and F984_RS20360 and F984_RS22050 and F984_RS18125 and F984_RS15775 and F984_RS20450 and F984_RS20415 and F984_RS20385 and F984_RS20445 and F984_RS15255 and F984_RS06170 and F984_RS20490 and F984_RS19940 and F984_RS20160 and F984_RS20465 and F984_RS20475 and F984_RS22030 and F984_RS20355 and F984_RS20155 and F984_RS21685 and F984_RS20380 and F984_RS05720 and F984_RS20390 and F984_RS19955 and F984_RS20820 and F984_RS20470 and F984_RS20435 and F984_RS21680 and F984_RS15165 and F984_RS20420 and F984_RS20365 and F984_RS15200 and F984_RS16050 and F984_RS15225 and F984_RS14090 and F984_RS17540 and F984_RS21690 and F984_RS12340 and F984_RS15230 and F984_RS18410 and F984_RS12675 and F984_RS20440 and F984_RS20815 and F984_RS10105 and F984_RS16515

4. RNA transcription
   -> RNA transcription  (cytosol)
   Genes: F984_RS16870 and F984_RS16875 and F984_RS20485 and unknown gene and F984_RS05630 and F984_RS16635 and F984_RS04930 and F984_RS20965 and unknown gene and F984_RS18335 and F984_RS22100 and unknown gene and F984_RS19950

Boundary reactions, cytosol, leaves the system: 4-Hydroxy-benzyl alcohol; 5-deoxyribose; 5-Methylthio-D-ribose.

Boundary reactions, extracellular space, both ways: meso-2,6-Diaminoheptanedioate; 2-Hydroxyphenylacetate; 4-Aminobutanoate; 7-Aminoclonazepam; Malonate; L-cysteate(1-); Acetate; Acetoacetate; Acetaldehyde; N-acetyl-D-glucosamine; Adenine; Adenosylcobalamin; 2-Oxoglutarate; D-alanine; L-alanine; L-alanyl-L-aspartate; L-alanyl-L-glutamine; L-alanyl-L-glutamate; L-alanylglycine; L-alanyl-L-histidine; L-alanyl-L-leucine; L-alanyl-L-threonine; Allantoin; 7-Amino Nitrozepam; L-arabinose; Arbutin; L-arginine; L-aspartate; (R)-3-hydroxybutyrate; Butyrate; butanesulfonate; calcium(2+); Cob(I)alamin; Cob(II)alamin; Cadmium; L-cysteinylglycine; Chloramphenicol; Choline; Citrate; Chloride; Carbon dioxide; Co2+; cytosine; Cu2+; Cyanate; Clonazepam; ethanesulfonate; Ethanol; Fe2+; Fe3+; D-Fructose; Fumarate; D-Galactonate; galactitol; D-Glucosamine; glycolaldehyde; D-glucose; L-glutamate; Glycine; Glycyl-L-asparagine; Glycyl-L-aspartate; glycine betaine; Gly-Cys; Glycyl-L-glutamine; Glycyl-L-glutamate; Glycylleucine; Glycyl-L-methionine; Glycylphenylalanine; Glycylproline; Glycyl-L-tyrosine; proton; Water; Hexadecanoate (n-C16:0); hexanesulfonate; Hg2+; L-histidine; Hypoxanthine; L-isoleucine; Isethionic acid; potassium; D-lactate; L-lactate; L-leucine; L-lysine; L-malate; Maltose; D-Mannose; D-Methionine; L-methionine; L-methionyl-L-alanine; L-methionine-R-sulfoxide; L-Methionine Sulfoxide; magnesium; Mn2+; D-Mannitol; 3-(n-Morpholino)Propanesulfonic Acid; Menaquinone 7; methanesulfonate; Sodium; Nitrosochloramphenicol; Ammonium; Nitrite; Nitrate; Nitrazepam, Benzalin, Neozepam; O2; octadecanoate (n-C18:0); Ornithine; oxalate(2-); Lead; L-phenylalanine; Protoheme; hydrogenphosphate; Diphosphate; L-proline; Salicin; D-glucitol; D-serine; L-serine; sulfate; Spermidine; Succinate; Sucrose; sulfoacetate; Taurine; Thiamin; Trehalose; L-tryptophan; thiosulfate(2-); tetradecanoate (n-C14:0); L-tyrosine; uracil; L-valine; Xanthine; Zinc.

Boundary reactions, cytosol, both ways: Produced biomass.